One subsystem of 1736318.0 (lanl/friendlyNets), a genome-scale metabolic model of Pseudorhodoferax sp. Leaf274: 18 reactions and 17 genes.
The model file names no subsystems; reactions are grouped by the subsystem or pathway that their identifiers have in BiGG, VMH, KEGG or MetaCyc, so a group may be only a fragment of its pathway.

1. phosphoenolpyruvate:D-arabinose-5-phosphate C-(1-carboxyvinyl)transferase (phosphate-hydrolysing, 2-carboxy-2-oxoethyl-forming), EC 2.5.1.55, 4.1.2.16
   H2O + Phosphoenolpyruvate + D-Arabinose5-phosphate -> 3-Deoxy-D-manno-octulosonate8-phosphate + Phosphate  (cytosol)
   Genes: WP_056901371.1

2. 3-Deoxy-D-manno-octulosonate-8-phosphate 8-phosphohydrolase, EC 3.1.3.45
   H2O + 3-Deoxy-D-manno-octulosonate8-phosphate -> KDO + Phosphate  (cytosol)
   Genes: WP_056897574.1

3. CTP:3-deoxy-D-manno-octulosonate cytidylyltransferase, EC 2.7.7.38
   CTP + KDO -> CMP-KDO + PPi + H+  (cytosol)
   Genes: WP_056903023.1

4. CMP-3-deoxy-D-manno-oct-2-ulosonate:(KDO)-lipid IVA 3-deoxy-D-manno-oct-2-ulosonate transferase, EC 2.4.99.13
   KDO-lipid IV(A) + CMP-KDO <-> CMP + H+ + kdo2-lipid iva  (cytosol)
   Genes: WP_056902669.1

5. Endotoxin Synthesis (lauroyl transferase), EC 2.3.1.-, 2.3.1.241
   kdo2-lipid iva + Dodecanoyl-ACP -> Lauroyl-KDO2-lipid IV(A) + ACP  (cytosol)
   Genes: WP_056898292.1

6. Endotoxin Synthesis (myristoyl transferase), EC 2.3.1.-
   Lauroyl-KDO2-lipid IV(A) + Myristoyl-ACP -> kdo2-lipid a + ACP  (cytosol)

7. CMP-3-deoxy-D-manno-oct-2-ulosonate:lipid IVA 3-deoxy-D-manno-oct-2-ulosonate transferase, EC 2.4.99.12
   CMP-KDO + Lipid IV(A) <-> CMP + H+ + KDO-lipid IV(A)  (cytosol)
   Genes: WP_056902669.1

8. (R)-3-Hydroxytetradecanoly-[acyl-carrier-protein]:UDP-N-acetyl-glucosamine 3-O-(3-hydroxytetradecanoyl)transferase, EC 2.3.1.129
   UDP-N-acetylglucosamine + H+ + HMA -> UDP-3-O-(beta-hydroxymyristoyl)-N-acetylglucosamine + ACP  (cytosol)
   Genes: WP_056901057.1 or WP_056672556.1 or WP_056899550.1

9. UDP-3-O-[(3R)-3-hydroxymyristoyl]-N-acetylglucosamine amidohydrolase, EC 3.5.1.108
   UDP-3-O-(beta-hydroxymyristoyl)-N-acetylglucosamine + H2O <-> Acetate + UDP-3-O-(beta-hydroxymyristoyl)-D-glucosamine  (cytosol)
   Genes: WP_056901437.1

10. (3R)-3-hydroxymyristoyl-[acyl-carrier protein]:UDP-3-O-[(3R)-3-hydroxymyristoyl]-alpha-D-glucosamine N-acetyltransferase, EC 2.3.1.191
   UDP-3-O-(beta-hydroxymyristoyl)-D-glucosamine + HMA -> UDP-2,3-bis(3-hydroxytetradecanoyl)glucosamine + ACP  (cytosol)
   Genes: WP_056899552.1

11. UDP-2,3-bis(3-hydroxytetradecanoyl)glucosamine:2,3-bis-(3-hydroxytetradecanoyl)-alpha-D-glucosaminyl-1-phosphate 2,3-bis(3-hydroxytetradecanoyl)-glucosaminyltransferase, EC 2.4.1.182
   UDP-2,3-bis(3-hydroxytetradecanoyl)glucosamine + Lipid X <-> UDP + Lipid A disaccharide  (cytosol)
   Genes: WP_235579206.1

12. ATP:2,3,2',3'-tetrakis(3-hydroxytetradecanoyl)-D-glucosaminyl-beta-D-1,6-glucosaminyl-alpha-phosphate 4-O'-phosphotransferase, EC 2.7.1.130
   Lipid A disaccharide + ATP -> Lipid IV(A) + ADP + H+  (cytosol)
   Genes: WP_235579402.1

13. UDP-2,3-bis[(3R)-3-hydroxymyristoyl]-alpha-D-glucosamine 2,3-bis[(3R)-3-hydroxymyristoyl]-beta-D-glucosaminyl 1-phosphate phosphohydrolase, EC 3.6.1.54
   H2O + UDP-2,3-bis(3-hydroxytetradecanoyl)glucosamine -> 2 H+ + UMP + Lipid X  (cytosol)
   Genes: WP_056898487.1

14. D-glycero-beta-D-manno-heptose-7-phosphate aldose-ketose-isomerase, EC 5.3.1.28
   Sedoheptulose7-phosphate -> D-Glycero-D-manno-heptose7-phosphate  (cytosol)

15. ATP:D-glycero-beta-D-manno-heptose 7-phosphate 1-phosphotransferase, EC 2.7.1.167
   D-Glycero-D-manno-heptose7-phosphate + ATP -> D-Glycero-D-manno-heptose1-7-bisphosphate + ADP + H+  (cytosol)
   Genes: WP_056898745.1 or WP_056899945.1 or WP_056898745.1 or WP_056899945.1

16. D-glycero-beta-D-manno-heptose 1,7-bisphosphate 7-phosphohydrolase, EC 3.1.3.82
   H2O + D-Glycero-D-manno-heptose1-7-bisphosphate -> D-Glycero-D-manno-heptose1-phosphate + Phosphate  (cytosol)
   Genes: WP_056898392.1

17. ATP:D-glycero-beta-D-manno-heptose 1-phosphate adenylyltransferase, EC 2.7.7.70
   ATP + D-Glycero-D-manno-heptose1-phosphate -> ADP-D-glycero-D-manno-heptose + PPi  (cytosol)
   Genes: WP_056898745.1 or WP_056899945.1 or WP_056898745.1 or WP_056899945.1

18. ADP-D-glycero-D-manno-heptose 6-epimerase, EC 5.1.3.20
   ADP-D-glycero-D-manno-heptose <-> ADP-L-glycero-D-manno-heptose  (cytosol)
   Genes: WP_056899944.1

Genes: WP_235579402.1, WP_056901371.1, WP_056898745.1, WP_056899945.1, WP_056897574.1, WP_056898392.1, WP_235579206.1, WP_056899552.1, WP_056901437.1, WP_056903023.1, WP_056898292.1, WP_056902669.1, WP_056901057.1, WP_056672556.1, WP_056899550.1, WP_056898487.1, WP_056899944.1

Subsystem: Lipopolysaccharide biosynthesis